Biotin metabolism in Pseudoflavonifractor sp. An176
Subsystem of 1965572.0 (lanl/friendlyNets), a genome-scale metabolic model of Pseudoflavonifractor sp. An176. It holds 6 reactions and 1 gene.
The model file names no subsystems; reactions are grouped by the subsystem or pathway that their identifiers have in BiGG, VMH, KEGG or MetaCyc, so a group may be only a fragment of its pathway.

1. Biotin:CoA ligase (AMP-forming), EC 6.2.1.11, 6.3.4.10, 6.3.4.11
   BIOT + ATP -> PPi + Biotinyl-5-AMP  (cytosol)
   Genes: WP_087233972.1

2. Biotinyl-5'-AMP:apo-[carboxylase] ligase (AMP-forming), EC 6.3.4.10, 6.3.4.11, 6.3.4.15
   Biotinyl-5-AMP + Apo-[carboxylase] <-> AMP + H+ + Holo-[carboxylase]  (cytosol)
   Genes: WP_087233972.1

3. pimelyl-[acyl-carrier protein] methyl ester hydrolase, EC 3.1.1.85
   O-[S-(6-methoxycarbonylhexanoyl)pantetheine-4'-phosphoryl]-L-serine(1-) residue + H2O -> Methanol + 7-Hydroxy-7-oxoheptanoyl-[acyl-carrier protein]  (cytosol)

4. RXN-11484, EC 2.3.1.47
   L-Alanine + H+ + 7-Hydroxy-7-oxoheptanoyl-[acyl-carrier protein] -> CO2 + 8-Amino-7-oxononanoate + ACP  (cytosol)

5. S-Adenosyl-L-methionine:8-amino-7-oxononanoate aminotransferase, EC 2.6.1.62
   8-Amino-7-oxononanoate + S-Adenosyl-L-methionine -> 7-8-Diaminononanoate + S-Adenosyl-4-methylthio-2-oxobutanoate  (cytosol)

6. 7,8-Diaminononanoate:carbon-dioxide cyclo-ligase, EC 6.3.3.3
   ATP + CO2 + 7-8-Diaminononanoate -> ADP + Phosphate + 3 H+ + Dethiobiotin  (cytosol)